One subsystem of AGORA2 Escherichia coli KTE212, a genome-scale metabolic model of Escherichia coli KTE212, version 2.01: 1162 reactions (part 2 of 6).

- Adenosylcobalamin [extracellular space] <-> Adenosylcobalamin [periplasm]. Adenosylcobalamin diffusion extracellular to periplasm, no gene assigned.
- Adenosylcobalamin [periplasm] + ATP [cytosol] + H2O [cytosol] -> Adenosylcobalamin [cytosol] + ADP [cytosol] + H+ [cytosol] + phosphate [cytosol]. Adenosylcobalamin transport via ABC system, periplasmatic, no gene assigned.
- Adenosylcobalamin [cytosol] -> Adenosylcobalamin [periplasm]. Release of B12 by SIMPle Diffusion, periplasmatic, no gene assigned.
- 2-Oxoglutarate [extracellular space] <-> 2-Oxoglutarate [periplasm]. 2-Oxoglutarate diffusion extracellular to periplasm, no gene assigned.
- 2-Oxoglutarate [periplasm] + H+ [periplasm] <-> 2-Oxoglutarate [cytosol] + H+ [cytosol]. 2-oxoglutarate reversible transport via symport, periplasmatic, no gene assigned.
- L-alanyl-L-aspartate [extracellular space] <-> L-alanyl-L-aspartate [periplasm]. L-alanyl-L-aspartate diffusion extracellular to periplasm, no gene assigned.
- L-alanyl-L-aspartate [periplasm] + ATP [cytosol] + H2O [cytosol] -> ADP [cytosol] + L-alanyl-L-aspartate [cytosol] + H+ [cytosol] + phosphate [cytosol]. L-alanyl-L-aspartate transport via ABC system, periplasmatic, no gene assigned.
- L-alanyl-L-glutamine [extracellular space] <-> L-alanyl-L-glutamine [periplasm]. L-alanyl-L-glutamine diffusion extracellular to periplasm, no gene assigned.
- L-alanyl-L-glutamine [periplasm] + ATP [cytosol] + H2O [cytosol] -> ADP [cytosol] + L-alanyl-L-glutamine [cytosol] + H+ [cytosol] + phosphate [cytosol]. L-alanyl-L-glutamine transport via ABC system, periplasmatic, no gene assigned.
- L-alanyl-L-glutamate [extracellular space] <-> L-alanyl-L-glutamate [periplasm]. L-alanyl-L-glutamate diffusion extracellular to periplasm, no gene assigned.
- L-alanyl-L-glutamate [periplasm] + ATP [cytosol] + H2O [cytosol] -> ADP [cytosol] + L-alanyl-L-glutamate [cytosol] + H+ [cytosol] + phosphate [cytosol]. L-alanyl-L-glutamate transport via ABC system, periplasmatic, no gene assigned.
- L-alanylglycine [extracellular space] <-> L-alanylglycine [periplasm]. L-alanylglycine diffusion extracellular to periplasm, no gene assigned.
- L-alanylglycine [periplasm] + ATP [cytosol] + H2O [cytosol] -> ADP [cytosol] + L-alanylglycine [cytosol] + H+ [cytosol] + phosphate [cytosol]. L-alanylglycine transport via ABC system, periplasmatic, no gene assigned.
- L-alanyl-L-histidine [extracellular space] <-> L-alanyl-L-histidine [periplasm]. L-alanyl-L-histidine diffusion extracellular to periplasm, no gene assigned.
- L-alanyl-L-histidine [periplasm] + ATP [cytosol] + H2O [cytosol] -> ADP [cytosol] + L-alanyl-L-histidine [cytosol] + H+ [cytosol] + phosphate [cytosol]. L-alanyl-L-histidine transport via ABC system, periplasmatic, no gene assigned.
- L-alanyl-L-leucine [extracellular space] <-> L-alanyl-L-leucine [periplasm]. L-alanyl-L-leucine diffusion extracellular to periplasm, no gene assigned.
- L-alanyl-L-leucine [periplasm] + ATP [cytosol] + H2O [cytosol] -> ADP [cytosol] + L-alanyl-L-leucine [cytosol] + H+ [cytosol] + phosphate [cytosol]. L-alanyl-L-leucine transport via ABC system, periplasmatic, no gene assigned.
- L-alanyl-L-threonine [extracellular space] <-> L-alanyl-L-threonine [periplasm]. L-alanyl-L-threonine diffusion extracellular to periplasm, no gene assigned.
- L-alanyl-L-threonine [periplasm] + ATP [cytosol] + H2O [cytosol] -> ADP [cytosol] + L-alanyl-L-threonine [cytosol] + H+ [cytosol] + phosphate [cytosol]. L-alanyl-L-threonine transport via ABC system, periplasmatic, no gene assigned.
- D-alanine [extracellular space] <-> D-alanine [periplasm]. D-alanine diffusion extracellular to periplasm, no gene assigned.
- D-alanine [periplasm] + H+ [periplasm] <-> D-alanine [cytosol] + H+ [cytosol]. D-Alanine Transport via Proton Symport, periplasmatic, no gene assigned.
- L-alanine [extracellular space] <-> L-alanine [periplasm]. L-alanine diffusion extracellular to periplasm, no gene assigned.
- L-alanine [periplasm] <-> L-alanine [cytosol]. Transport of Alanine via Pat4, periplasmatic, no gene assigned.
- L-alanine [periplasm] + H+ [periplasm] -> L-alanine [cytosol] + H+ [cytosol]. L-alanine transport in via proton symport, periplasmatic, no gene assigned.
- Allantoin [extracellular space] <-> Allantoin [periplasm]. Allantoin diffusion extracellular to periplasm, no gene assigned.
- Allantoin [periplasm] + H+ [periplasm] <-> Allantoin [cytosol] + H+ [cytosol]. Allatoin transport in via proton symport, periplasmatic, no gene assigned.
- 4-Hydroxyalprazolam Glucuronide [extracellular space] <-> 4-Hydroxyalprazolam Glucuronide [periplasm]. 4-Hydroxyalprazolam Glucuronide diffusion extracellular to periplasm, no gene assigned.
- 4-Hydroxyalprazolam Glucuronide [periplasm] + H+ [periplasm] -> 4-Hydroxyalprazolam Glucuronide [cytosol] + H+ [cytosol]. Glucuronate transport in via proton symport 4-Hydroxyalprazolam Glucuronide, periplasmatic, no gene assigned.
- 4-Hydroxyalprazolam [cytosol] -> 4-Hydroxyalprazolam [periplasm]. beta-glucuronidase reaction product export 4-Hydroxyalprazolam, periplasmatic, no gene assigned.
- 4-Hydroxyalprazolam [extracellular space] <-> 4-Hydroxyalprazolam [periplasm]. 4-Hydroxyalprazolam diffusion extracellular to periplasm, no gene assigned.
- Alpha-Hydroxyalprazolam Glucuronide [extracellular space] <-> Alpha-Hydroxyalprazolam Glucuronide [periplasm]. Alpha-Hydroxyalprazolam Glucuronide diffusion extracellular to periplasm, no gene assigned.
- Alpha-Hydroxyalprazolam Glucuronide [periplasm] + H+ [periplasm] -> Alpha-Hydroxyalprazolam Glucuronide [cytosol] + H+ [cytosol]. Glucuronate transport in via proton symport Alpha-Hydroxyalprazolam Glucuronide, periplasmatic, no gene assigned.
- Alpha-Hydroxyalprazolam [cytosol] -> Alpha-Hydroxyalprazolam [periplasm]. beta-glucuronidase reaction product export Alpha-Hydroxyalprazolam, periplasmatic, no gene assigned.
- Alpha-Hydroxyalprazolam [extracellular space] <-> Alpha-Hydroxyalprazolam [periplasm]. Alpha-Hydroxyalprazolam diffusion extracellular to periplasm, no gene assigned.
- Desmethylalfentanil Glucuronide (AM14 Glucuronide) [extracellular space] <-> Desmethylalfentanil Glucuronide (AM14 Glucuronide) [periplasm]. Desmethylalfentanil Glucuronide (AM14 Glucuronide) diffusion extracellular to periplasm, no gene assigned.
- Desmethylalfentanil Glucuronide (AM14 Glucuronide) [periplasm] + H+ [periplasm] -> Desmethylalfentanil Glucuronide (AM14 Glucuronide) [cytosol] + H+ [cytosol]. Glucuronate transport in via proton symport Desmethylalfentanil Glucuronide (AM14 Glucuronide), periplasmatic, no gene assigned.
- Desmethylalfentanil (AM14) [cytosol] -> Desmethylalfentanil (AM14) [periplasm]. beta-glucuronidase reaction product export Desmethylalfentanil (AM14), periplasmatic, no gene assigned.
- Desmethylalfentanil (AM14) [extracellular space] <-> Desmethylalfentanil (AM14) [periplasm]. Desmethylalfentanil (AM14) diffusion extracellular to periplasm, no gene assigned.
- AM1c (cyclosporine) [cytosol] -> AM1c (cyclosporine) [periplasm]. beta-glucuronidase reaction product export AM1c (cyclosporine), periplasmatic, no gene assigned.
- AM1c (cyclosporine) [extracellular space] <-> AM1c (cyclosporine) [periplasm]. AM1c (cyclosporine) diffusion extracellular to periplasm, no gene assigned.
- AM1c-glucuronide (cyclosporine) [extracellular space] <-> AM1c-glucuronide (cyclosporine) [periplasm]. AM1c-glucuronide (cyclosporine) diffusion extracellular to periplasm, no gene assigned.
- AM1c-glucuronide (cyclosporine) [periplasm] + H+ [periplasm] -> AM1c-glucuronide (cyclosporine) [cytosol] + H+ [cytosol]. Glucuronate transport in via proton symport AM1c-glucuronide (cyclosporine), periplasmatic, no gene assigned.
- N-(4-Hydroxyphenyl)Propanamide Glucuronide (AM5 Glucuronide) [extracellular space] <-> N-(4-Hydroxyphenyl)Propanamide Glucuronide (AM5 Glucuronide) [periplasm]. N-(4-Hydroxyphenyl)Propanamide Glucuronide (AM5 Glucuronide) diffusion extracellular to periplasm, no gene assigned.
- N-(4-Hydroxyphenyl)Propanamide Glucuronide (AM5 Glucuronide) [periplasm] + H+ [periplasm] -> N-(4-Hydroxyphenyl)Propanamide Glucuronide (AM5 Glucuronide) [cytosol] + H+ [cytosol]. Glucuronate transport in via proton symport N-(4-Hydroxyphenyl)Propanamide Glucuronide (AM5 Glucuronide), periplasmatic, no gene assigned.
- N-(4-Hydroxyphenyl)Propanamide (AM5) [cytosol] -> N-(4-Hydroxyphenyl)Propanamide (AM5) [periplasm]. beta-glucuronidase reaction product export N-(4-Hydroxyphenyl)Propanamide (AM5), periplasmatic, no gene assigned.
- N-(4-Hydroxyphenyl)Propanamide (AM5) [extracellular space] <-> N-(4-Hydroxyphenyl)Propanamide (AM5) [periplasm]. N-(4-Hydroxyphenyl)Propanamide (AM5) diffusion extracellular to periplasm, no gene assigned.
- Desmethylnoralfentanil Glucuronide (AM6 Glucuronide) [extracellular space] <-> Desmethylnoralfentanil Glucuronide (AM6 Glucuronide) [periplasm]. Desmethylnoralfentanil Glucuronide (AM6 Glucuronide) diffusion extracellular to periplasm, no gene assigned.
- Desmethylnoralfentanil Glucuronide (AM6 Glucuronide) [periplasm] + H+ [periplasm] -> Desmethylnoralfentanil Glucuronide (AM6 Glucuronide) [cytosol] + H+ [cytosol]. Glucuronate transport in via proton symport Desmethylnoralfentanil Glucuronide (AM6 Glucuronide), periplasmatic, no gene assigned.
- Desmethylnoralfentanil (AM6) [cytosol] -> Desmethylnoralfentanil (AM6) [periplasm]. beta-glucuronidase reaction product export Desmethylnoralfentanil (AM6), periplasmatic, no gene assigned.
- Desmethylnoralfentanil (AM6) [extracellular space] <-> Desmethylnoralfentanil (AM6) [periplasm]. Desmethylnoralfentanil (AM6) diffusion extracellular to periplasm, no gene assigned.
- Carboxylamiodarone Glucuronide (M19) [extracellular space] <-> Carboxylamiodarone Glucuronide (M19) [periplasm]. Carboxylamiodarone Glucuronide (M19) diffusion extracellular to periplasm, no gene assigned.
- Carboxylamiodarone Glucuronide (M19) [periplasm] + H+ [periplasm] -> Carboxylamiodarone Glucuronide (M19) [cytosol] + H+ [cytosol]. Glucuronate transport in via proton symport Carboxylamiodarone Glucuronide (M19), periplasmatic, no gene assigned.
- Carboxylamiodarone (M12) [cytosol] -> Carboxylamiodarone (M12) [periplasm]. beta-glucuronidase reaction product export Carboxylamiodarone (M12), periplasmatic, no gene assigned.
- Carboxylamiodarone (M12) [extracellular space] <-> Carboxylamiodarone (M12) [periplasm]. Carboxylamiodarone (M12) diffusion extracellular to periplasm, no gene assigned.
- Amiodarone Glucuronide (M16) [extracellular space] <-> Amiodarone Glucuronide (M16) [periplasm]. Amiodarone Glucuronide (M16) diffusion extracellular to periplasm, no gene assigned.
- Amiodarone Glucuronide (M16) [periplasm] + H+ [periplasm] -> Amiodarone Glucuronide (M16) [cytosol] + H+ [cytosol]. Glucuronate transport in via proton symport Amiodarone Glucuronide (M16), periplasmatic, no gene assigned.
- Amiodarone [cytosol] -> Amiodarone [periplasm]. beta-glucuronidase reaction product export Amiodarone, periplasmatic, no gene assigned.
- Amiodarone [extracellular space] <-> Amiodarone [periplasm]. Amiodarone diffusion extracellular to periplasm, no gene assigned.
- Amantadine M6 Glucuronide [extracellular space] <-> Amantadine M6 Glucuronide [periplasm]. Amantadine M6 Glucuronide diffusion extracellular to periplasm, no gene assigned.
- Amantadine M6 Glucuronide [periplasm] + H+ [periplasm] -> Amantadine M6 Glucuronide [cytosol] + H+ [cytosol]. Glucuronate transport in via proton symport Amantadine M6 Glucuronide, periplasmatic, no gene assigned.
- Oxidation Product Of M3 M6 [cytosol] -> Oxidation Product Of M3 M6 [periplasm]. beta-glucuronidase reaction product export Oxidation Product Of M3 M6, periplasmatic, no gene assigned.
- Oxidation Product Of M3 M6 [extracellular space] <-> Oxidation Product Of M3 M6 [periplasm]. Oxidation Product Of M3 M6 diffusion extracellular to periplasm, no gene assigned.
- 4-Aminobenzoylglycine Glucuronide [extracellular space] <-> 4-Aminobenzoylglycine Glucuronide [periplasm]. 4-Aminobenzoylglycine Glucuronide diffusion extracellular to periplasm, no gene assigned.
- 4-Aminobenzoylglycine Glucuronide [periplasm] + H+ [periplasm] -> 4-Aminobenzoylglycine Glucuronide [cytosol] + H+ [cytosol]. Glucuronate transport in via proton symport 4-Aminobenzoylglycine Glucuronide, periplasmatic, no gene assigned.
- 4-Aminobenzoylglycine [cytosol] -> 4-Aminobenzoylglycine [periplasm]. beta-glucuronidase reaction product export 4-Aminobenzoylglycine, periplasmatic, no gene assigned.
- 4-Aminobenzoylglycine [extracellular space] <-> 4-Aminobenzoylglycine [periplasm]. 4-Aminobenzoylglycine diffusion extracellular to periplasm, no gene assigned.
- 7-Amino Nitrozepam [extracellular space] <-> 7-Amino Nitrozepam [periplasm]. 7-Amino Nitrozepam diffusion extracellular to periplasm, no gene assigned.
- L-arabinose [extracellular space] <-> L-arabinose [periplasm]. L-arabinose diffusion extracellular to periplasm, no gene assigned.
- L-arabinose [periplasm] + ATP [cytosol] + H2O [cytosol] -> ADP [cytosol] + L-arabinose [cytosol] + H+ [cytosol] + phosphate [cytosol]. L-arabinose transport via ABC system, periplasmatic (EC 3.6.3.17), no gene assigned.
- L-arabinose [periplasm] + H+ [periplasm] <-> L-arabinose [cytosol] + H+ [cytosol]. L-arabinose transport via proton symport, periplasmatic, no gene assigned.
- Arbutin [extracellular space] <-> Arbutin [periplasm]. Arbutin diffusion extracellular to periplasm, no gene assigned.
- Arbutin [periplasm] + Phosphoenolpyruvate [cytosol] -> Arbutin 6-phosphate [cytosol] + Pyruvate [cytosol]. arbutin transport via PEP:Pyr PTS, periplasmatic, no gene assigned.
- L-arginine [extracellular space] <-> L-arginine [periplasm]. L-arginine diffusion extracellular to periplasm, no gene assigned.
- L-arginine [periplasm] + Ornithine [cytosol] <-> L-arginine [cytosol] + Ornithine [periplasm]. Y+Lat2 Utilized Transport, periplasmatic, no gene assigned.
- ATP [cytosol] + H2O [cytosol] + Ornithine [periplasm] -> ADP [cytosol] + H+ [cytosol] + Ornithine [cytosol] + phosphate [cytosol]. ornithine transport via ABC system, periplasmatic (EC 3.6.3.21), no gene assigned.
- Ornithine [cytosol] + Putrescine [periplasm] <-> Ornithine [periplasm] + Putrescine [cytosol]. putrescine/ornithine antiporter, periplasmatic, no gene assigned.
- Ornithine [extracellular space] <-> Ornithine [periplasm]. Ornithine diffusion extracellular to periplasm, no gene assigned.
- Putrescine [cytosol] -> Putrescine [periplasm]. putrescine excretion (cytosol to extracellular), periplasmatic, no gene assigned.
- ATP [cytosol] + H2O [cytosol] + Putrescine [periplasm] -> ADP [cytosol] + H+ [cytosol] + phosphate [cytosol] + Putrescine [cytosol]. Putrescine-ABC transport, periplasmatic (EC 3.6.3.31), no gene assigned.
- H+ [periplasm] + Putrescine [periplasm] -> H+ [cytosol] + Putrescine [cytosol]. putrescine transport in via proton symport, periplasmatic, no gene assigned.
- Putrescine [extracellular space] <-> Putrescine [periplasm]. Putrescine diffusion extracellular to periplasm, no gene assigned.
- L-asparagine [extracellular space] <-> L-asparagine [periplasm]. L-asparagine diffusion extracellular to periplasm, no gene assigned.
- L-asparagine [periplasm] + H+ [periplasm] <-> L-asparagine [cytosol] + H+ [cytosol]. L-asparagine reversible transport via proton symport, periplasmatic, no gene assigned.
- arsenite [extracellular space] <-> arsenite [periplasm]. arsenite diffusion extracellular to periplasm, no gene assigned.
- arsenite [periplasm] <-> arsenite [cytosol]. arsenite transport via diffusion, periplasmatic, no gene assigned.
- arsenate [extracellular space] <-> arsenate [periplasm]. arsenate diffusion extracellular to periplasm, no gene assigned.
- arsenate [periplasm] <-> arsenate [cytosol]. Arsenate transport via permease, periplasmatic, no gene assigned.
- L-aspartate [extracellular space] <-> L-aspartate [periplasm]. L-aspartate diffusion extracellular to periplasm, no gene assigned.
- L-aspartate [periplasm] + ATP [cytosol] + H2O [cytosol] -> ADP [cytosol] + L-aspartate [cytosol] + H+ [cytosol] + phosphate [cytosol]. L-aspartate transport via ABC system, periplasmatic (EC 3.6.3.21), no gene assigned.
- L-aspartate [periplasm] + 2 H+ [periplasm] -> L-aspartate [cytosol] + 2 H+ [cytosol]. Aspartate transport via proton symport (2 H) irreversible, periplasmatic, no gene assigned.
- L-aspartate [periplasm] + 3 H+ [periplasm] -> L-aspartate [cytosol] + 3 H+ [cytosol]. L-asparate transport via proton symport (3 H), periplasmatic, no gene assigned.
- atorvastatin-acid [cytosol] -> atorvastatin-acid [periplasm]. beta-glucuronidase reaction product export atorvastatin-acid, periplasmatic, no gene assigned.
- atorvastatin-acid [extracellular space] <-> atorvastatin-acid [periplasm]. atorvastatin-acid diffusion extracellular to periplasm, no gene assigned.
- atorvastatin-acyl-glucuronide / G2 [extracellular space] <-> atorvastatin-acyl-glucuronide / G2 [periplasm]. atorvastatin-acyl-glucuronide / G2 diffusion extracellular to periplasm, no gene assigned.
- atorvastatin-acyl-glucuronide / G2 [periplasm] + H+ [periplasm] -> atorvastatin-acyl-glucuronide / G2 [cytosol] + H+ [cytosol]. Glucuronate transport in via proton symport atorvastatin-acyl-glucuronide / G2, periplasmatic, no gene assigned.
- atorvastatin-ether-glucuronide -G1 [extracellular space] <-> atorvastatin-ether-glucuronide -G1 [periplasm]. atorvastatin-ether-glucuronide -G1 diffusion extracellular to periplasm, no gene assigned.
- atorvastatin-ether-glucuronide -G1 [periplasm] + H+ [periplasm] -> atorvastatin-ether-glucuronide -G1 [cytosol] + H+ [cytosol]. Glucuronate transport in via proton symport atorvastatin-ether-glucuronide -G1, periplasmatic, no gene assigned.
- atorvastatin-lactone-ether-glucuronide / G3 [extracellular space] <-> atorvastatin-lactone-ether-glucuronide / G3 [periplasm]. atorvastatin-lactone-ether-glucuronide / G3 diffusion extracellular to periplasm, no gene assigned.
- atorvastatin-lactone-ether-glucuronide / G3 [periplasm] + H+ [periplasm] -> atorvastatin-lactone-ether-glucuronide / G3 [cytosol] + H+ [cytosol]. Glucuronate transport in via proton symport atorvastatin-lactone-ether-glucuronide / G3, periplasmatic, no gene assigned.
- atorvastatin-lactone [cytosol] -> atorvastatin-lactone [periplasm]. beta-glucuronidase reaction product export atorvastatin-lactone, periplasmatic, no gene assigned.
- atorvastatin-lactone [extracellular space] <-> atorvastatin-lactone [periplasm]. atorvastatin-lactone diffusion extracellular to periplasm, no gene assigned.
- Bis-(P-Hydroxy-Phenyl)-Pyridyl-2-Methane Glucuronide [extracellular space] <-> Bis-(P-Hydroxy-Phenyl)-Pyridyl-2-Methane Glucuronide [periplasm]. Bis-(P-Hydroxy-Phenyl)-Pyridyl-2-Methane Glucuronide diffusion extracellular to periplasm, no gene assigned.
- Bis-(P-Hydroxy-Phenyl)-Pyridyl-2-Methane Glucuronide [periplasm] + H+ [periplasm] -> Bis-(P-Hydroxy-Phenyl)-Pyridyl-2-Methane Glucuronide [cytosol] + H+ [cytosol]. Glucuronate transport in via proton symport Bis-(P-Hydroxy-Phenyl)-Pyridyl-2-Methane Glucuronide, periplasmatic, no gene assigned.
- (Bis-(P-Hydroxyphenyl)-Pyridyl-2-Methane [cytosol] -> (Bis-(P-Hydroxyphenyl)-Pyridyl-2-Methane [periplasm]. beta-glucuronidase reaction product export (Bis-(P-Hydroxyphenyl)-Pyridyl-2-Methane, periplasmatic, no gene assigned.
- (Bis-(P-Hydroxyphenyl)-Pyridyl-2-Methane [extracellular space] <-> (Bis-(P-Hydroxyphenyl)-Pyridyl-2-Methane [periplasm]. (Bis-(P-Hydroxyphenyl)-Pyridyl-2-Methane diffusion extracellular to periplasm, no gene assigned.
- BILR 355 [cytosol] -> BILR 355 [periplasm]. beta-glucuronidase reaction product export BILR 355, periplasmatic, no gene assigned.
- BILR 355 [extracellular space] <-> BILR 355 [periplasm]. BILR 355 diffusion extracellular to periplasm, no gene assigned.
- BILR M10 [extracellular space] <-> BILR M10 [periplasm]. BILR M10 diffusion extracellular to periplasm, no gene assigned.
- BILR M10 [periplasm] + H+ [periplasm] -> BILR M10 [cytosol] + H+ [cytosol]. Glucuronate transport in via proton symport BILR M10, periplasmatic, no gene assigned.
- BILR M12 [extracellular space] <-> BILR M12 [periplasm]. BILR M12 diffusion extracellular to periplasm, no gene assigned.
- BILR M12 [periplasm] + H+ [periplasm] -> BILR M12 [cytosol] + H+ [cytosol]. Glucuronate transport in via proton symport BILR M12, periplasmatic, no gene assigned.
- BILR M14 [cytosol] -> BILR M14 [periplasm]. beta-glucuronidase reaction product export BILR M14, periplasmatic, no gene assigned.
- BILR M14 [extracellular space] <-> BILR M14 [periplasm]. BILR M14 diffusion extracellular to periplasm, no gene assigned.
- BILR M15 [extracellular space] <-> BILR M15 [periplasm]. BILR M15 diffusion extracellular to periplasm, no gene assigned.
- BILR M15 [periplasm] + H+ [periplasm] -> BILR M15 [cytosol] + H+ [cytosol]. Glucuronate transport in via proton symport BILR M15, periplasmatic, no gene assigned.
- BILR M16 [extracellular space] <-> BILR M16 [periplasm]. BILR M16 diffusion extracellular to periplasm, no gene assigned.
- BILR M16 [periplasm] + H+ [periplasm] -> BILR M16 [cytosol] + H+ [cytosol]. Glucuronate transport in via proton symport BILR M16, periplasmatic, no gene assigned.
- BILR M7 [cytosol] -> BILR M7 [periplasm]. beta-glucuronidase reaction product export BILR M7, periplasmatic, no gene assigned.
- BILR M7 [extracellular space] <-> BILR M7 [periplasm]. BILR M7 diffusion extracellular to periplasm, no gene assigned.
- Bosentan Glucuronide [extracellular space] <-> Bosentan Glucuronide [periplasm]. Bosentan Glucuronide diffusion extracellular to periplasm, no gene assigned.
- Bosentan Glucuronide [periplasm] + H+ [periplasm] -> Bosentan Glucuronide [cytosol] + H+ [cytosol]. Glucuronate transport in via proton symport Bosentan Glucuronide, periplasmatic, no gene assigned.
- Bosentan [cytosol] -> Bosentan [periplasm]. beta-glucuronidase reaction product export Bosentan, periplasmatic, no gene assigned.
- Bosentan [extracellular space] <-> Bosentan [periplasm]. Bosentan diffusion extracellular to periplasm, no gene assigned.
- Biotin [extracellular space] <-> Biotin [periplasm]. Biotin diffusion extracellular to periplasm, no gene assigned.
- Biotin [periplasm] <-> Biotin [cytosol]. Biotin uptake via permease (reversible), periplasmatic, no gene assigned.
- butanesulfonate [extracellular space] <-> butanesulfonate [periplasm]. butanesulfonate diffusion extracellular to periplasm, no gene assigned.
- ATP [cytosol] + butanesulfonate [periplasm] + H2O [cytosol] -> ADP [cytosol] + butanesulfonate [cytosol] + H+ [cytosol] + phosphate [cytosol]. butanesulfonate transport via ABC system, periplasmatic, no gene assigned.
- Butyrate [extracellular space] <-> Butyrate [periplasm]. butyrate diffusion extracellular to periplasm, no gene assigned.
- Butyrate [periplasm] + H+ [periplasm] <-> Butyrate [cytosol] + H+ [cytosol]. Butyrate Transport via Proton Symport, Reversible, periplasmatic, no gene assigned.
- Benzamide [periplasm] + H+ [periplasm] <-> Benzamide [cytosol] + H+ [cytosol]. Benzamide transport via proton symport, periplasm, no gene assigned.
- Benzoic Acid Glucuronide [extracellular space] <-> Benzoic Acid Glucuronide [periplasm]. Benzoic Acid Glucuronide diffusion extracellular to periplasm, no gene assigned.
- Benzoic Acid Glucuronide [periplasm] + H+ [periplasm] -> Benzoic Acid Glucuronide [cytosol] + H+ [cytosol]. Glucuronate transport in via proton symport Benzoic Acid Glucuronide, periplasmatic, no gene assigned.
- benzoate [cytosol] -> benzoate [periplasm]. beta-glucuronidase reaction product export Benzoate, periplasmatic, no gene assigned.
- benzoate [extracellular space] <-> benzoate [periplasm]. benzoate diffusion extracellular to periplasm, no gene assigned.
- chenodeoxycholate [extracellular space] <-> chenodeoxycholate [periplasm]. chenodeoxycholate diffusion extracellular to periplasm, no gene assigned.
- chenodeoxycholate [periplasm] + H+ [periplasm] <-> chenodeoxycholate [cytosol] + H+ [cytosol]. Bile acid transport, chenodeoxycholate, periplasmatic, no gene assigned.
- calcium(2+) [extracellular space] <-> calcium(2+) [periplasm]. calcium(2+) diffusion extracellular to periplasm (EC 3.6.3.8), no gene assigned.
- calcium(2+) [periplasm] + H+ [cytosol] -> calcium(2+) [cytosol] + H+ [periplasm]. Calcium transport via proton antiport, irreversible, periplasmatic, no gene assigned.
- S-carboxy ibuprofen glucuronide [extracellular space] <-> S-carboxy ibuprofen glucuronide [periplasm]. S-carboxy ibuprofen glucuronide diffusion extracellular to periplasm, no gene assigned.
- S-carboxy ibuprofen glucuronide [periplasm] + H+ [periplasm] -> S-carboxy ibuprofen glucuronide [cytosol] + H+ [cytosol]. Glucuronate transport in via proton symport (in),S-carboxy ibuprofen glucuronide, periplasmatic, no gene assigned.
- S-carboxy ibuprofen [cytosol] -> S-carboxy ibuprofen [periplasm]. beta-glucuronidase reaction product export,S-carboxy ibuprofen, periplasmatic, no gene assigned.
- S-carboxy ibuprofen [extracellular space] <-> S-carboxy ibuprofen [periplasm]. S-carboxy ibuprofen diffusion extracellular to periplasm, no gene assigned.
- Cob(I)alamin [extracellular space] <-> Cob(I)alamin [periplasm]. Cob(I)alamin diffusion extracellular to periplasm, no gene assigned.
- ATP [cytosol] + Cob(I)alamin [periplasm] + H2O [cytosol] -> ADP [cytosol] + Cob(I)alamin [cytosol] + H+ [cytosol] + phosphate [cytosol]. Cob(1)alamin transport via ABC system, periplasmatic (EC 3.6.3.33), no gene assigned.
- Cob(I)alamin [cytosol] -> Cob(I)alamin [periplasm]. Cobalamin secretion, periplasmatic, no gene assigned.
- Cob(II)alamin [extracellular space] <-> Cob(II)alamin [periplasm]. Cob(II)alamin diffusion extracellular to periplasm, no gene assigned.
- ATP [cytosol] + Cob(II)alamin [periplasm] + H2O [cytosol] -> ADP [cytosol] + Cob(II)alamin [cytosol] + H+ [cytosol] + phosphate [cytosol]. Cob(II)alamin transport via ABC system, periplasmatic, no gene assigned.
- Carbamazepine Glucuronide [extracellular space] <-> Carbamazepine Glucuronide [periplasm]. Carbamazepine Glucuronide diffusion extracellular to periplasm, no gene assigned.
- Carbamazepine Glucuronide [periplasm] + H+ [periplasm] -> Carbamazepine Glucuronide [cytosol] + H+ [cytosol]. Glucuronate transport in via proton symport Carbamazepine Glucuronide, periplasmatic, no gene assigned.
- Carbamazepine [cytosol] -> Carbamazepine [periplasm]. beta-glucuronidase reaction product export Carbamazepine, periplasmatic, no gene assigned.
- Carbamazepine [extracellular space] <-> Carbamazepine [periplasm]. Carbamazepine diffusion extracellular to periplasm, no gene assigned.
- ATP [cytosol] + Cadmium [cytosol] + H2O [cytosol] -> ADP [cytosol] + Cadmium [periplasm] + H+ [cytosol] + phosphate [cytosol]. cadmium transport out via ABC system, periplasmatic, no gene assigned.
- Cadmium [extracellular space] <-> Cadmium [periplasm]. Cadmium diffusion extracellular to periplasm, no gene assigned.
- CD6168 Glucuronide [extracellular space] <-> CD6168 Glucuronide [periplasm]. CD6168 Glucuronide diffusion extracellular to periplasm, no gene assigned.
- CD6168 Glucuronide [periplasm] + H+ [periplasm] -> CD6168 Glucuronide [cytosol] + H+ [cytosol]. Glucuronate transport in via proton symport CD6168 Glucuronide, periplasmatic, no gene assigned.
- CD6168 [cytosol] -> CD6168 [periplasm]. beta-glucuronidase reaction product export CD6168, periplasmatic, no gene assigned.
- CD6168 [extracellular space] <-> CD6168 [periplasm]. CD6168 diffusion extracellular to periplasm, no gene assigned.
- L-cysteinylglycine [extracellular space] <-> L-cysteinylglycine [periplasm]. L-cysteinylglycine diffusion extracellular to periplasm, no gene assigned.
- ATP [cytosol] + L-cysteinylglycine [periplasm] + H2O [cytosol] -> ADP [cytosol] + L-cysteinylglycine [cytosol] + H+ [cytosol] + phosphate [cytosol]. L-cysteinylglycine transport via ABC system, periplasmatic, no gene assigned.
- Chloramphenicol 3-Glucuronide [extracellular space] <-> Chloramphenicol 3-Glucuronide [periplasm]. Chloramphenicol 3-Glucuronide diffusion extracellular to periplasm, no gene assigned.
- Chloramphenicol 3-Glucuronide [periplasm] + H+ [periplasm] -> Chloramphenicol 3-Glucuronide [cytosol] + H+ [cytosol]. Glucuronate transport in via proton symport Chloramphenicol 3-Glucuronide, periplasmatic, no gene assigned.
- Chloramphenicol [cytosol] -> Chloramphenicol [periplasm]. beta-glucuronidase reaction product export Chloramphenicol, periplasmatic, no gene assigned.
- Chloramphenicol [extracellular space] <-> Chloramphenicol [periplasm]. Chloramphenicol diffusion extracellular to periplasm, no gene assigned.
- Cholate [extracellular space] <-> Cholate [periplasm]. Cholate diffusion extracellular to periplasm, no gene assigned.
- Cholate [periplasm] + H+ [periplasm] <-> Cholate [cytosol] + H+ [cytosol]. Bile acid transport, cholate, periplasmatic, no gene assigned.
- Choline [extracellular space] <-> Choline [periplasm]. Choline diffusion extracellular to periplasm, no gene assigned.
- Choline [periplasm] + H+ [periplasm] <-> Choline [cytosol] + H+ [cytosol]. choline transport via proton symport, reversible, periplasmatic, no gene assigned.
- Citrate [extracellular space] <-> Citrate [periplasm]. Citrate diffusion extracellular to periplasm, no gene assigned.
- Citrate [periplasm] + Succinate [cytosol] <-> Citrate [cytosol] + Succinate [periplasm]. Citrate transport via succinate antiport, periplasmatic, no gene assigned.
- 2 H+ [periplasm] + Succinate [periplasm] -> 2 H+ [cytosol] + Succinate [cytosol]. succinate transport via proton symport (2 H), periplasmatic, no gene assigned.
- Succinate [cytosol] <-> Succinate [periplasm]. Succinate transport via diffusion, periplasmatic, no gene assigned.
- 3 H+ [periplasm] + Succinate [periplasm] -> 3 H+ [cytosol] + Succinate [cytosol]. Succintate transport via proton symport (3 H), periplasmatic, no gene assigned.
- Succinate [extracellular space] <-> Succinate [periplasm]. Succinate diffusion extracellular to periplasm, no gene assigned.
- ATP [cytosol] + 2 Citrate [periplasm] + Fe3+ [periplasm] + H2O [cytosol] -> ADP [cytosol] + 2 Citrate [cytosol] + Fe3+ [cytosol] + H+ [cytosol] + phosphate [cytosol]. iron (III) dicitrate transport via ABC system, periplasmatic, no gene assigned.
- Carboxycelecoxib Glucuronide [extracellular space] <-> Carboxycelecoxib Glucuronide [periplasm]. Carboxycelecoxib Glucuronide diffusion extracellular to periplasm, no gene assigned.
- Carboxycelecoxib Glucuronide [periplasm] + H+ [periplasm] -> Carboxycelecoxib Glucuronide [cytosol] + H+ [cytosol]. Glucuronate transport in via proton symport Carboxycelecoxib Glucuronide, periplasmatic, no gene assigned.
- Carboxycelecoxib [cytosol] -> Carboxycelecoxib [periplasm]. beta-glucuronidase reaction product export Carboxycelecoxib, periplasmatic, no gene assigned.
- Carboxycelecoxib [extracellular space] <-> Carboxycelecoxib [periplasm]. Carboxycelecoxib diffusion extracellular to periplasm, no gene assigned.
- Celecoxib Glucuronide [extracellular space] <-> Celecoxib Glucuronide [periplasm]. Celecoxib Glucuronide diffusion extracellular to periplasm, no gene assigned.
- Celecoxib Glucuronide [periplasm] + H+ [periplasm] -> Celecoxib Glucuronide [cytosol] + H+ [cytosol]. Glucuronate transport in via proton symport Celecoxib Glucuronide, periplasmatic, no gene assigned.
- Celecoxib [cytosol] -> Celecoxib [periplasm]. beta-glucuronidase reaction product export Celecoxib, periplasmatic, no gene assigned.
- Celecoxib [extracellular space] <-> Celecoxib [periplasm]. Celecoxib diffusion extracellular to periplasm, no gene assigned.
- Clopidogrel Carboxylic Acid [cytosol] -> Clopidogrel Carboxylic Acid [periplasm]. beta-glucuronidase reaction product export Clopidogrel Carboxylic Acid, periplasmatic, no gene assigned.
- Clopidogrel Carboxylic Acid [extracellular space] <-> Clopidogrel Carboxylic Acid [periplasm]. Clopidogrel Carboxylic Acid diffusion extracellular to periplasm, no gene assigned.
- Clopidogrel Acyl-Beta-D-Glucuronide [extracellular space] <-> Clopidogrel Acyl-Beta-D-Glucuronide [periplasm]. Clopidogrel Acyl-Beta-D-Glucuronide diffusion extracellular to periplasm, no gene assigned.
- Clopidogrel Acyl-Beta-D-Glucuronide [periplasm] + H+ [periplasm] -> Clopidogrel Acyl-Beta-D-Glucuronide [cytosol] + H+ [cytosol]. Glucuronate transport in via proton symport Clopidogrel Acyl-Beta-D-Glucuronide, periplasmatic, no gene assigned.
- Chloride [extracellular space] <-> Chloride [periplasm]. Chloride diffusion extracellular to periplasm, no gene assigned.
- Chloride [periplasm] <-> Chloride [cytosol]. Major Facilitator(MFS) TCDB:2.A.1.14.6, periplasmatic, no gene assigned.
- CO2 [extracellular space] <-> CO2 [periplasm]. carbon dioxide diffusion extracellular to periplasm, no gene assigned.
- CO2 [periplasm] <-> CO2 [cytosol]. CO2 Transporter via Diffusion, periplasmatic, no gene assigned.
- Co2+ [extracellular space] <-> Co2+ [periplasm]. Co2+ diffusion extracellular to periplasm, no gene assigned.
- Co2+ [cytosol] <-> Co2+ [periplasm]. cobalt transport in/out via permease (no H+), periplasmatic, no gene assigned.
- L-Carnitine [extracellular space] <-> L-Carnitine [periplasm]. L-Carnitine diffusion extracellular to periplasm, no gene assigned.
- L-Carnitine [periplasm] + gamma-butyrobetaine [cytosol] <-> L-Carnitine [cytosol] + gamma-butyrobetaine [periplasm]. Carnitine/butyrobetaine antiporter, periplasmatic, no gene assigned.
- gamma-butyrobetaine [extracellular space] <-> gamma-butyrobetaine [periplasm]. gamma-butyrobetaine diffusion extracellular to periplasm, no gene assigned.
- cerivastatin-M1 [cytosol] -> cerivastatin-M1 [periplasm]. beta-glucuronidase reaction product export cerivastatin-M1, periplasmatic, no gene assigned.
- cerivastatin-M1 [extracellular space] <-> cerivastatin-M1 [periplasm]. cerivastatin-M1 diffusion extracellular to periplasm, no gene assigned.
- cerivastatin-M23 [cytosol] -> cerivastatin-M23 [periplasm]. beta-glucuronidase reaction product export cerivastatin-M23, periplasmatic, no gene assigned.
- cerivastatin-M23 [extracellular space] <-> cerivastatin-M23 [periplasm]. cerivastatin-M23 diffusion extracellular to periplasm, no gene assigned.

Subsystem: Transport, periplasmatic